Valine, leucine, and isoleucine metabolism in Fusobacterium varium ATCC 27725
Subsystem of AGORA 1.03 Fusobacterium varium ATCC 27725, a genome-scale metabolic model of Fusobacterium varium ATCC 27725. It holds 14 reactions and 11 genes.

reaction | equation | compartment | EC | gene rule | PMID
(S)-2-methylbutanoyl-CoA:oxygen 2,3-oxidoreductase | 2 2-methylbutanoyl-CoA(4-) + O2 => 2 2-methylcrotonoyl-CoA(4-) + 2 H2O | cytosol | 1.3.99.2 | 469618.3.peg.1413 or 469618.3.peg.2970 or 469618.3.peg.452 | -
acyl-CoA dehydrogenase (Isobutiryl-CoA) | 2 isobutyryl-CoA(4-) + O2 => 2 2-Methylprop-2-enoyl-CoA + 2 H2O | cytosol | 1.3.99.2 | 469618.3.peg.1413 or 469618.3.peg.2970 or 469618.3.peg.452 | -
3 hydroxyisobutyrate dehydrogenase | 3-hydroxy-2-methylpropanoate + NAD+ => 2-methyl-3-oxopropanoate + H+ + NADH | cytosol | - | 469618.3.peg.958 | -
Isoleucine Transaminase | 2-Oxoglutarate + L-isoleucine <=> 3-methyl-2-oxopentanoate + L-glutamate(1-) | cytosol | 2.6.1.42 | 469618.3.peg.1754 | -
Leucine Transaminase | 2-Oxoglutarate + L-leucine <=> 4-methyl-2-oxopentanoate + L-glutamate(1-) | cytosol | 2.6.1.42, 2.6.1.6, 2.6.1.67 | 469618.3.peg.1754 | -
Valine Transaminase | 2-Oxoglutarate + L-valine <=> 3-methyl-2-oxobutanoate + L-glutamate(1-) | cytosol | 2.6.1.42, 2.6.1.6 | 469618.3.peg.1754 | -
2-Methylacetyl-CoA thiolase | 2-methylacetoacetyl-CoA(4-) + CoA => Acetyl-CoA + Propanoyl-CoA | cytosol | 2.3.1.16, 2.3.1.9 | 469618.3.peg.960 or 469618.3.peg.978 | -
methylmalonate-semialdehyde dehydrogenase (propanol) | CoA + NAD+ + Propanal => H+ + NADH + Propanoyl-CoA | cytosol | 1.2.1.87 | 469618.3.peg.2052 | -
3-oxoacid CoA-transferase (Succinyl-CoA: acetoacetate) | acetoacetate + Succinyl-CoA <=> Acetoacetyl-CoA + Succinate | cytosol | - | 469618.3.peg.2875 and 469618.3.peg.2876 | -
2-Oxo-4-methyl-3-carboxypentanoate decarboxylation | 3-Carboxy-4-methyl-2-oxopentanoate + H+ => 4-methyl-2-oxopentanoate + CO2 | cytosol | 1.1.1.85 | - | -
(S)-2-Aceto-2-hydroxybutanoate pyruvate-lyase (carboxylating) | 2-Oxobutanoate + Hydroxy ethyl Thiamin diphosphate <=> (S)-2-Aceto-2-hydroxybutanoate + Thiamine diphosphate | cytosol | - | 469618.3.peg.178 | -
pyruvatethiamin diphosphate acetaldehydetransferase | H+ + pyruvate + Thiamine diphosphate => CO2 + Hydroxy ethyl Thiamin diphosphate | cytosol | - | 469618.3.peg.178 | -
2-Acetolactate pyruvate-lyase (carboxylating) | (S)-2-Acetolactate + Thiamine diphosphate <=> Hydroxy ethyl Thiamin diphosphate + pyruvate | cytosol | 2.2.1.6 | 469618.3.peg.178 | -
Lipoamide synthase | S-Acetyldihydrolipoamide + Thiamine diphosphate => Hydroxy ethyl Thiamin diphosphate + lipoamide | cytosol | - | - | -